Phenylalanine metabolism in Lactiplantibacillus paraplantarum
Subsystem of Lactobacillus paraplantarum L-ZS9 (Tjmoutinho/Lactobacillus), a genome-scale metabolic model of Lactiplantibacillus paraplantarum. It holds 3 reactions and 4 genes.
The model file names no subsystems; reactions are grouped by the subsystem or pathway that their identifiers have in BiGG, VMH, KEGG or MetaCyc, so a group may be only a fragment of its pathway.

1. 2-phenylacetamide amidohydrolase, EC 3.5.1.4
   H2O + H+ + 2-Phenylacetamide <-> NH3 + PACT  (cytosol)
   Genes: 60520_._3_._peg_._1792

2. acetaldehyde:NAD+ oxidoreductase (CoA-acetylating), EC 1.2.1.10
   NAD + CoA + Acetaldehyde <-> NADH + Acetyl-CoA + H+  (cytosol)
   Genes: 60520_._3_._peg_._146 or 60520_._3_._peg_._2161

3. L-Phenylalanine:2-oxoglutarate aminotransferase, EC 2.6.1.1, 2.6.1.5, 2.6.1.57
   2-Oxoglutarate + L-Phenylalanine <-> L-Glutamate + Phenylpyruvate  (cytosol)
   Genes: 60520_._3_._peg_._2813